Phosphatidylcholine Biosynthesis PC(22:2(13Z,16Z)/16:0) (SMP0166655, PW168324)

Organism: Rattus norvegicus
Category: Metabolite Pathway / Metabolic
Propagated by homology from PW015727

Description
Phosphatidylcholines (PC) are a class of phospholipids that incorporate a phosphocholine headgroup into a diacylglycerol backbone. They are the most abundant phospholipid in eukaryotic cell membranes and has both structural and signalling roles. In eukaryotes, there exist two phosphatidylcholine biosynthesis pathways: the Kennedy pathway and the methylation pathway. The Kennedy pathway begins with the direct phosphorylation of free choline into phosphocholine followed by conversion into CDP-choline and subsequently phosphatidylcholine. It is the major synthesis route in animals. The methylation pathway involves the 3 successive methylations of phosphatidylethanolamine to form phosphatidylcholine. The first reaction of the Kennedy pathway involves the cytosol-localized enzyme choline/ethanolamine kinase catalyzing the conversion of choline into phosphocholine. Second, choline-phosphate cytidylyltransferase, localized to the endoplasmic reticulum membrane, catalyzes the conversion of phosphocholine to CDP-choline. Last, choline/ethanolaminephosphotransferase catalyzes phosphatidylcholine biosynthesis from CDP-choline. It requires either magnesium or manganese ions as cofactors. A parallel Kennedy pathway forms phosphatidylethanolamine from ethanolamine - the only difference being a different enzyme, ethanolamine-phosphate cytidylyltransferase, catalyzing the second step. Phosphatidylethanolamine is also synthesized from phosphatidylserine in the mitochondrial membrane by phosphatidylserine decarboxylase. Phosphatidylethanolamine funnels into the methylation pathway in which phosphatidylethanolamine N-methyltransferase (PEMT) then catalyzes three sequential N-methylation steps to convert phosphatidylethanolamine to phosphatidylcholine. PEMT uses S-adenosyl-L-methionine as a methyl donor.

Reactions among these elements
1. Ethanolamine + Adenosine triphosphate => O-Phosphoethanolamine + Adenosine diphosphate + Hydrogen Ion; catalysed by Choline/ethanolamine kinase (Chka)
2. Cytidine triphosphate + O-Phosphoethanolamine => Pyrophosphate + CDP-ethanolamine; catalysed by Ethanolamine-phosphate cytidylyltransferase (Pcyt2)
3. CDP-ethanolamine + DG(22:2(13Z,16Z)/16:0/0:0) => Cytidine monophosphate + PE(22:2(13Z,16Z)/16:0); catalysed by Choline/ethanolaminephosphotransferase
4. S-Adenosylmethionine + PE(22:2(13Z,16Z)/16:0) => S-Adenosylhomocysteine + PE-NMe(22:2(13Z,16Z)/16:0); catalysed by Phosphatidylethanolamine N-methyltransferase
5. PE-NMe(22:2(13Z,16Z)/16:0) + S-Adenosylmethionine => PE-NMe2(22:2(13Z,16Z)/16:0) + S-Adenosylhomocysteine; catalysed by Phosphatidylethanolamine N-methyltransferase
6. S-Adenosylmethionine + PE-NMe2(22:2(13Z,16Z)/16:0) => S-Adenosylhomocysteine + PC(22:2(13Z,16Z)/16:0); catalysed by Phosphatidylethanolamine N-methyltransferase
7. Choline + Adenosine triphosphate => Phosphorylcholine + Adenosine diphosphate; catalysed by Choline/ethanolamine kinase (Chka)
8. Phosphorylcholine + Cytidine triphosphate + Hydrogen Ion => CDP-Choline + Pyrophosphate; catalysed by Choline-phosphate cytidylyltransferase (Pcyt1a)
9. CDP-Choline + DG(22:2(13Z,16Z)/16:0/0:0) => Cytidine monophosphate + Hydrogen Ion + PC(22:2(13Z,16Z)/16:0); catalysed by Choline/ethanolaminephosphotransferase
10. Phosphorylcholine => CDP-Choline; catalysed by Choline-phosphate cytidylyltransferase A (Pcyt2)
11. PS(22:2(13Z,16Z)/16:0) => PE(22:2(13Z,16Z)/16:0) + Carbon dioxide; catalysed by Phosphatidylserine decarboxylase

Proteins
Ethanolamine-phosphate cytidylyltransferase (Pcyt2, Q6AZ30); Ethanolamine-phosphate cytidylyltransferase (Pcyt2, O88637); Phosphatidylethanolamine N-methyltransferase (Pemt, Q08388); Phosphatidylethanolamine N-methyltransferase (Pemt, Q5BK89); Choline-phosphate cytidylyltransferase; Choline/ethanolamine kinase; Choline/EthanolaminePhosphoTransferase

Genes in the diagram
Pcyt1b, Etnk2, Selenoi, Pisd

Metabolites
Adenosine diphosphate; Adenosine triphosphate; Carbon dioxide; CDP-Choline; CDP-ethanolamine; Choline; Cytidine monophosphate; Cytidine triphosphate; DG(22:2(13Z,16Z)/16:0/0:0); Ethanolamine; Hydrogen Ion; O-Phosphoethanolamine; PC(22:2(13Z,16Z)/16:0); PE(22:2(13Z,16Z)/16:0); PE-NMe(22:2(13Z,16Z)/16:0); PE-NMe2(22:2(13Z,16Z)/16:0); Phosphorylcholine; PS(22:2(13Z,16Z)/16:0); Pyrophosphate; S-Adenosylhomocysteine; S-Adenosylmethionine

References
PMID 10493918, PMID 15489334, PMID 22673903, PMID 15057822, PMID 15632090